A KEGG organism pathway
Organism: Roseiflexus castenholzii (Prokaryotes > Bacteria > Chloroflexota > Roseiflexus) (part 8 of 8)
The steps and any description are KEGG's general ones. This genome's genes are matched to them by orthology.

[Further reactions]
  Digalacturonate <=> 4-Deoxy-L-threo-hex-4-enopyranuronate. Digalacturonate <=> 4-Deoxy-L-threo-hex-4-enopyranuronate + D-Galacturonate (R13198, EC 4.2.2.6). Catalysed by oligogalacturonide lyase: Rcas_2370, Rcas_2448.
  4-Deoxy-L-threo-hex-4-enopyranuronate <=> 5-Dehydro-4-deoxy-D-glucuronate (R13196, EC 4.2.99.25). Catalysed by unsaturated pyranuronate lyase: Rcas_3553.
  CDP-diacylglycerol <=> Phosphatidylglycerophosphate. CDP-diacylglycerol + sn-Glycerol 3-phosphate <=> CMP + Phosphatidylglycerophosphate (R01801, EC 2.7.8.5). Catalysed by CDP-diacylglycerol---glycerol-3-phosphate 3-phosphatidyltransferase: Rcas_0344, Rcas_1944.
  D-Glucose 6-phosphate <=> D-Glucose. ATP + D-Glucose <=> ADP + D-Glucose 6-phosphate (R00299, EC 2.7.1.2). Catalysed by glucokinase: Rcas_2390, Rcas_2754, Rcas_2897.
  D-Glucose 6-phosphate <=> D-Fructose 6-phosphate (R00771, EC 5.3.1.9). Catalysed by glucose-6-phosphate isomerase: Rcas_0710.
  D-Glucose 6-phosphate <=> 1D-myo-Inositol 3-phosphate (R07324, EC 5.5.1.4). Catalysed by myo-inositol-1-phosphate synthase: Rcas_1160.
  Lactosylceramide <=> Glucosylceramide. Lactosylceramide + H2O <=> Glucosylceramide + D-Galactose (R03355, EC 3.2.1.23). Catalysed by beta-galactosidase: Rcas_2493.
  Glutathione <=> Cys-Gly. Glutathione + H2O <=> Cys-Gly + L-Glutamate (R00494, EC 3.4.19.13). Catalysed by gamma-glutamyltranspeptidase / glutathione hydrolase: Rcas_1448, Rcas_1497.
  Cys-Gly <=> Glycine + L-Cysteine. Cys-Gly + H2O <=> L-Cysteine + Glycine (R00899, EC 3.4.11.1). Catalysed by leucyl aminopeptidase: Rcas_0295.
  Glutathione <=> (5-L-Glutamyl)-L-amino acid. Glutathione + L-Amino acid <=> Cys-Gly + (5-L-Glutamyl)-L-amino acid (R01262, EC 2.3.2.2). Catalysed by gamma-glutamyltranspeptidase / glutathione hydrolase: Rcas_1448, Rcas_1497.
  R-S-Glutathione <=> R-S-Cysteinylglycine. R-S-Glutathione + H2O <=> R-S-Cysteinylglycine + L-Glutamate (R03916, EC 2.3.2.2). Catalysed by gamma-glutamyltranspeptidase / glutathione hydrolase: Rcas_1448, Rcas_1497.
  R-S-Cysteinylglycine <=> S-Substituted L-cysteine. R-S-Cysteinylglycine + H2O <=> S-Substituted L-cysteine + Glycine (R04951, EC 3.4.11.1). Catalysed by leucyl aminopeptidase: Rcas_0295.
  Glutathione disulfide <=> Glutathione. Hydrogen peroxide + 2 Glutathione <=> Glutathione disulfide + 2 H2O (R00274, EC 1.11.1.9). Catalysed by glutathione peroxidase: Rcas_2947.
  L-Fucose <=> L-Fucono-1,5-lactone. L-Fucose + NAD+ <=> L-Fucono-1,5-lactone + NADH + H+ (R08926, EC 1.1.1.122). Catalysed by D-threo-aldose 1-dehydrogenase: Rcas_4422.
  Nitroalkane <=> Nitrite. Ethylnitronate + Oxygen + Reduced FMN <=> Acetaldehyde + Nitrite + FMN + H2O (R00025, EC 1.13.12.16). Catalysed by nitronate monooxygenase: Rcas_3174.
  L-Asparagine <=> L-Aspartate. L-Asparagine + H2O <=> L-Aspartate + Ammonia (R00485, EC 3.5.1.1). Catalysed by L-asparaginase: Rcas_1297; L-asparaginase / beta-aspartyl-peptidase: Rcas_0343.
  L-Asparagine <=> L-Aspartate. ATP + L-Aspartate + L-Glutamine + H2O <=> AMP + Diphosphate + L-Asparagine + L-Glutamate (R00578, EC 6.3.5.4). Catalysed by asparagine synthase (glutamine-hydrolysing): Rcas_0489, Rcas_0764, Rcas_0793, Rcas_2336, Rcas_3021.
  ITP <=> IMP. ITP + H2O <=> IMP + Diphosphate (R00720, EC 3.6.1.66). Catalysed by XTP/dITP diphosphohydrolase: Rcas_4061.
  ITP <=> IDP. ATP + IDP <=> ADP + ITP (R00722, EC 2.7.4.6). Catalysed by nucleoside-diphosphate kinase: Rcas_0034.
  Ethanol <=> Acetaldehyde. Ethanol + NAD+ <=> Acetaldehyde + NADH + H+ (R00754, EC 1.1.1.1). Catalysed by alcohol dehydrogenase, propanol-preferring: Rcas_4434.
  D-Sorbitol <=> D-Fructose. D-Sorbitol + NAD+ <=> D-Fructose + NADH + H+ (R00875, EC 1.1.1.14). Catalysed by L-iditol 2-dehydrogenase: Rcas_0807.
  Dolichyl phosphate D-mannose <=> GDP-mannose + Dolichyl phosphate. GDP-mannose + Dolichyl phosphate <=> GDP + Dolichyl phosphate D-mannose (R01009, EC 2.4.1.83). Catalysed by dolichol-phosphate mannosyltransferase: Rcas_1123, Rcas_3970.
  D-Ribose <=> D-Ribose 5-phosphate. ATP + D-Ribose <=> ADP + D-Ribose 5-phosphate (R01051, EC 2.7.1.15). Catalysed by ribokinase: Rcas_3765.
  ADP-ribose <=> D-Ribose 5-phosphate. ADP-ribose + H2O <=> AMP + D-Ribose 5-phosphate (R01054, EC 3.6.1.13, 3.6.1.-). Catalysed by ADP-ribose diphosphatase: Rcas_3049.
  Butanal <=> Butanoyl-CoA. Butanal + CoA + NAD+ <=> Butanoyl-CoA + NADH + H+ (R01172, EC 1.2.1.10). Catalysed by acetaldehyde dehydrogenase: Rcas_2411.
  Butanoylphosphate <=> Butanoyl-CoA. Butanoyl-CoA + Orthophosphate <=> CoA + Butanoylphosphate (R01174, EC 2.3.1.19). Catalysed by phosphate butyryltransferase: Rcas_3315.
  O-Acetyl-L-homoserine <=> L-Homocysteine. O-Acetyl-L-homoserine + Hydrogen sulfide <=> L-Homocysteine + Acetate (R01287, EC 2.5.1.49). Catalysed by O-acetylhomoserine (thiol)-lyase: Rcas_2040.
  Acyl-[acyl-carrier protein] <=> trans-2,3-Dehydroacyl-[acyl-carrier protein]. Acyl-[acyl-carrier protein] + NADP+ <=> trans-2,3-Dehydroacyl-[acyl-carrier protein] + NADPH + H+ (R01404, EC 1.3.1.10). Catalysed by enoyl-[acyl-carrier protein] reductase I: Rcas_3406.
  D-Xylose <=> D-Xylulose (R01432, EC 5.3.1.5). Catalysed by xylose isomerase: Rcas_2618.
  Cob(I)alamin <=> Cobamide coenzyme. ATP + Cob(I)alamin <=> Triphosphate + Cobamide coenzyme (R01492, EC 2.5.1.17). Catalysed by cob(I)alamin adenosyltransferase: Rcas_3787; cob(I)alamin adenosyltransferase: Rcas_0649.
  Deoxycytidine <=> dCMP. dCMP + H2O <=> Deoxycytidine + Orthophosphate (R01664, EC 3.1.3.5). Catalysed by 5'-nucleotidase / UDP-sugar diphosphatase: Rcas_1226.
  Deoxycytidine <=> dCMP. ATP + Deoxycytidine <=> ADP + dCMP (R01666, EC 2.7.1.74). Catalysed by deoxyadenosine/deoxycytidine kinase: Rcas_0030.
  Pyridoxal <=> Pyridoxamine. Pyridoxamine + H2O + Oxygen <=> Pyridoxal + Ammonia + Hydrogen peroxide (R01710, EC 1.4.3.5). Catalysed by pyridoxamine 5'-phosphate oxidase: Rcas_1067.
  Pyridoxal <=> Pyridoxine. Pyridoxine + Oxygen <=> Pyridoxal + Hydrogen peroxide (R01711, EC 1.4.3.5). Catalysed by pyridoxamine 5'-phosphate oxidase: Rcas_1067.
  (R)-S-Lactoylglutathione <=> (R)-Lactate. (R)-S-Lactoylglutathione + H2O <=> Glutathione + (R)-Lactate (R01736, EC 3.1.2.6). Catalysed by hydroxyacylglutathione hydrolase: Rcas_1819.
  O-Acetyl-L-homoserine <=> L-Homoserine. Acetyl-CoA + L-Homoserine <=> CoA + O-Acetyl-L-homoserine (R01776, EC 2.3.1.31). Catalysed by homoserine O-acetyltransferase/O-succinyltransferase: Rcas_2039.
  O-Acetyl-L-homoserine <=> L-Homocysteine. O-Acetyl-L-homoserine + Thiosulfate + Thioredoxin + H+ <=> L-Homocysteine + Sulfite + Thioredoxin disulfide + Acetate (R02026). Catalysed by cystathionine gamma-synthase: Rcas_0823, Rcas_3473; O-acetylhomoserine (thiol)-lyase: Rcas_2040.
  Imidazole-4-acetaldehyde <=> Imidazole-4-acetate. Imidazole-4-acetaldehyde + NAD+ + H2O <=> Imidazole-4-acetate + NADH + H+ (R04065, EC 1.2.1.3). Catalysed by aldehyde dehydrogenase (NAD+): Rcas_0272.
  N-Methylhistamine <=> Methylimidazole acetaldehyde. N-Methylhistamine + H2O + Oxygen <=> Methylimidazole acetaldehyde + Ammonia + Hydrogen peroxide (R04674, EC 1.4.3.4). Catalysed by monoamine oxidase: Rcas_1963.
  Nicotinamide-beta-riboside <=> Nicotinamide. Nicotinamide-beta-riboside + Orthophosphate <=> Nicotinamide + alpha-D-Ribose 1-phosphate (R02294, EC 2.4.2.1). Catalysed by purine-nucleoside phosphorylase: Rcas_1655.
  Nicotinamide-beta-riboside <=> Nicotinamide D-ribonucleotide. Nicotinamide D-ribonucleotide + H2O <=> Nicotinamide-beta-riboside + Orthophosphate (R02323, EC 3.1.3.5). Catalysed by 5'-nucleotidase / UDP-sugar diphosphatase: Rcas_1226.
  Nicotinamide D-ribonucleotide <=> NAD+. ATP + Nicotinamide D-ribonucleotide <=> Diphosphate + NAD+ (R00137, EC 2.7.7.18). Catalysed by nicotinate-nucleotide adenylyltransferase: Rcas_3366.
  L-Rhamnose <=> L-Rhamnulose (R02437, EC 5.3.1.14). Catalysed by L-rhamnose isomerase: Rcas_3455.
  L-Rhamnulose <=> L-Rhamnulose 1-phosphate. ATP + L-Rhamnulose <=> ADP + L-Rhamnulose 1-phosphate (R03014, EC 2.7.1.5). Catalysed by rhamnulokinase: Rcas_3453.
  L-Rhamnulose 1-phosphate <=> Glycerone phosphate. L-Rhamnulose 1-phosphate <=> Glycerone phosphate + (S)-Lactaldehyde (R02263, EC 4.1.2.19). Catalysed by rhamnulose-1-phosphate aldolase: Rcas_2638.
  L-Rhamnonate <=> 2-Dehydro-3-deoxy-L-rhamnonate. L-Rhamnonate <=> 2-Dehydro-3-deoxy-L-rhamnonate + H2O (R03774, EC 4.2.1.90). Catalysed by L-rhamnonate dehydratase: Rcas_3855.
  Deoxycytidine <=> Deoxyuridine. Deoxycytidine + H2O <=> Deoxyuridine + Ammonia (R02485, EC 3.5.4.5). Catalysed by cytidine deaminase: Rcas_0739.
  Deoxyuridine <=> dUMP. ATP + Deoxyuridine <=> ADP + dUMP (R02099, EC 2.7.1.21). Catalysed by thymidine kinase: Rcas_1079.
  Deoxyuridine <=> dUMP. dUMP + H2O <=> Deoxyuridine + Orthophosphate (R02102, EC 3.1.3.5). Catalysed by 5'-nucleotidase / UDP-sugar diphosphatase: Rcas_1226.
  Deoxyuridine <=> Uracil. Deoxyuridine + Orthophosphate <=> Uracil + 2-Deoxy-D-ribose 1-phosphate (R02484, EC 2.4.2.3, 2.4.2.1). Catalysed by uridine phosphorylase: Rcas_2333; purine-nucleoside phosphorylase: Rcas_1655.
  beta-D-Fructose 6-phosphate <=> alpha-D-Glucose 6-phosphate. alpha-D-Glucose 6-phosphate <=> beta-D-Fructose 6-phosphate (R02740, EC 5.3.1.9). Catalysed by glucose-6-phosphate isomerase: Rcas_0710.
  2-Deoxy-D-ribose 5-phosphate <=> D-Glyceraldehyde 3-phosphate. 2-Deoxy-D-ribose 5-phosphate <=> D-Glyceraldehyde 3-phosphate + Acetaldehyde (R01066, EC 4.1.2.4). Catalysed by deoxyribose-phosphate aldolase: Rcas_2706, Rcas_2790.
  2-Deoxy-D-ribose 5-phosphate <=> Deoxyribose. 2-Deoxy-D-ribose 5-phosphate + ADP <=> Deoxyribose + ATP (R02750, EC 2.7.1.15). Catalysed by ribokinase: Rcas_3765.
  3-Oxoacyl-[acyl-carrier protein] <=> (3R)-3-Hydroxyacyl-[acyl-carrier protein]. (3R)-3-Hydroxyacyl-[acyl-carrier protein] + NADP+ <=> 3-Oxoacyl-[acyl-carrier protein] + NADPH + H+ (R02767, EC 1.1.1.100). Catalysed by 3-oxoacyl-[acyl-carrier protein] reductase: Rcas_0104, Rcas_0151, Rcas_2488, Rcas_2536, Rcas_3253, Rcas_3966.
  (3R)-3-Hydroxyacyl-[acyl-carrier protein] <=> trans-2,3-Dehydroacyl-[acyl-carrier protein]. (3R)-3-Hydroxyacyl-[acyl-carrier protein] <=> trans-2,3-Dehydroacyl-[acyl-carrier protein] + H2O (R10208, EC 4.2.1.59). Catalysed by 3-hydroxyacyl-[acyl-carrier-protein] dehydratase: Rcas_2956.
  UDP-N-acetylmuramoyl-L-alanine <=> UDP-N-acetylmuramoyl-L-alanyl-D-glutamate. ATP + UDP-N-acetylmuramoyl-L-alanine + D-Glutamate <=> ADP + Orthophosphate + UDP-N-acetylmuramoyl-L-alanyl-D-glutamate (R02783, EC 6.3.2.9). Catalysed by UDP-N-acetylmuramoylalanine--D-glutamate ligase: Rcas_1098.
  UDP-N-acetylmuramoyl-L-alanyl-gamma-D-glutamyl-L-lysine <=> UDPMurNAc(oyl-L-Ala-D-gamma-Glu-L-Lys-D-Ala-D-Ala). ATP + UDP-N-acetylmuramoyl-L-alanyl-gamma-D-glutamyl-L-lysine + D-Alanyl-D-alanine <=> ADP + Orthophosphate + UDPMurNAc(oyl-L-Ala-D-gamma-Glu-L-Lys-D-Ala-D-Ala) (R04573, EC 6.3.2.10). Catalysed by Alr-MurF fusion protein: Rcas_1898; UDP-N-acetylmuramoyl-tripeptide--D-alanyl-D-alanine ligase: Rcas_1100.
  UDPMurNAc(oyl-L-Ala-D-gamma-Glu-L-Lys-D-Ala-D-Ala) <=> MurAc(oyl-L-Ala-D-gamma-Glu-L-Lys-D-Ala-D-Ala)-diphospho-undecaprenol. UDPMurNAc(oyl-L-Ala-D-gamma-Glu-L-Lys-D-Ala-D-Ala) + di-trans,poly-cis-Undecaprenyl phosphate <=> UMP + MurAc(oyl-L-Ala-D-gamma-Glu-L-Lys-D-Ala-D-Ala)-diphospho-undecaprenol (R05629, EC 2.7.8.13). Catalysed by phospho-N-acetylmuramoyl-pentapeptide-transferase: Rcas_1099.
  MurAc(oyl-L-Ala-D-gamma-Glu-L-Lys-D-Ala-D-Ala)-diphospho-undecaprenol <=> Undecaprenyl-diphospho-N-acetylmuramoyl-(N-acetylglucosamine)-L-alanyl-gamma-D-glutamyl-L-lysyl-D-alanyl-D-alanine. MurAc(oyl-L-Ala-D-gamma-Glu-L-Lys-D-Ala-D-Ala)-diphospho-undecaprenol + UDP-N-acetyl-alpha-D-glucosamine <=> Undecaprenyl-diphospho-N-acetylmuramoyl-(N-acetylglucosamine)-L-alanyl-gamma-D-glutamyl-L-lysyl-D-alanyl-D-alanine + UDP (R05662, EC 2.4.1.227). Catalysed by UDP-N-acetylglucosamine--N-acetylmuramyl-(pentapeptide) pyrophosphoryl-undecaprenol N-acetylglucosamine transferase: Rcas_1095.
  Undecaprenyl-diphospho-N-acetylmuramoyl-(N-acetylglucosamine)-L-alanyl-gamma-D-glutamyl-L-lysyl-D-alanyl-D-alanine <=> Undecaprenyl-diphospho-N-acetylmuramoyl-(N-acetylglucosamine)-L-alanyl-D-isoglutaminyl-L-lysyl-D-alanyl-D-alanine. ATP + Undecaprenyl-diphospho-N-acetylmuramoyl-(N-acetylglucosamine)-L-alanyl-gamma-D-glutamyl-L-lysyl-D-alanyl-D-alanine + Ammonia <=> ADP + Orthophosphate + Undecaprenyl-diphospho-N-acetylmuramoyl-(N-acetylglucosamine)-L-alanyl-D-isoglutaminyl-L-lysyl-D-alanyl-D-alanine (R05030, EC 6.3.5.13). Catalysed by lipid II isoglutaminyl synthase (glutamine-hydrolysing): Rcas_1484; lipid II isoglutaminyl synthase (glutamine-hydrolysing): Rcas_1255.
  XTP <=> Xanthosine 5'-phosphate. XTP + H2O <=> Xanthosine 5'-phosphate + Diphosphate (R02720, EC 3.6.1.66). Catalysed by XTP/dITP diphosphohydrolase: Rcas_4061.
  5-Hydroxyindoleacetaldehyde <=> Serotonin. Serotonin + H2O + Oxygen <=> 5-Hydroxyindoleacetaldehyde + Ammonia + Hydrogen peroxide (R02908, EC 1.4.3.4). Catalysed by monoamine oxidase: Rcas_1963.
  Pantetheine <=> Pantetheine 4'-phosphate. ATP + Pantetheine <=> ADP + Pantetheine 4'-phosphate (R02971, EC 2.7.1.33). Catalysed by type III pantothenate kinase: Rcas_1296.
  UDP-N-acetylmuramoyl-L-alanine <=> UDP-N-acetylmuramate. ATP + UDP-N-acetylmuramate + L-Alanine <=> ADP + Orthophosphate + UDP-N-acetylmuramoyl-L-alanine (R03193, EC 6.3.2.8). Catalysed by UDP-N-acetylmuramate--alanine ligase: Rcas_1093.
  O-Acetyl-L-homoserine <=> L-Cystathionine. O-Acetyl-L-homoserine + L-Cysteine <=> L-Cystathionine + Acetate (R03217, EC 2.5.1.48). Catalysed by cystathionine gamma-synthase: Rcas_0823, Rcas_3473.
  4-Trimethylammoniobutanal <=> 4-Trimethylammoniobutanoate. 4-Trimethylammoniobutanal + NAD+ + H2O <=> 4-Trimethylammoniobutanoate + NADH + H+ (R03283, EC 1.2.1.3). Catalysed by aldehyde dehydrogenase (NAD+): Rcas_0272.
  3-Hydroxyphenylacetate <=> 3,4-Dihydroxyphenylacetate. 3-Hydroxyphenylacetate + Oxygen + NADH + H+ <=> 3,4-Dihydroxyphenylacetate + NAD+ + H2O (R03299, EC 1.14.14.9). Catalysed by 4-hydroxyphenylacetate 3-monooxygenase: Rcas_2414.
  Carbamate <=> Carbamoyl phosphate. ATP + Carbamate <=> ADP + Carbamoyl phosphate (R01395, EC 6.3.5.5). Catalysed by carbamoyl-phosphate synthase large subunit: Rcas_3357; carbamoyl-phosphate synthase small subunit: Rcas_3359.
  L-Selenocysteine <=> L-Alanine + Hydrogen selenide. L-Selenocysteine + Reduced acceptor <=> Hydrogen selenide + L-Alanine + Acceptor (R03599, EC 4.4.1.16). Catalysed by cysteine desulfurase / selenocysteine lyase: Rcas_0306.
  2-Dehydro-3-deoxy-L-fuconate <=> L-Fuconate. L-Fuconate <=> 2-Dehydro-3-deoxy-L-fuconate + H2O (R03688, EC 4.2.1.68). Catalysed by L-fuconate dehydratase: Rcas_2117, Rcas_2553.
  Aminoacetone <=> Methylglyoxal. Aminoacetone + H2O + Oxygen <=> Methylglyoxal + Ammonia + Hydrogen peroxide (R02529, EC 1.4.3.4). Catalysed by monoamine oxidase: Rcas_1963.
  Phylloquinone <=> Phylloquinol. Phylloquinone + NADH + H+ <=> Phylloquinol + NAD+ (R03816, EC 1.6.5.2). Catalysed by NAD(P)H dehydrogenase (quinone): Rcas_0643.
  Glutaminyl-tRNA <=> L-Glutamyl-tRNA(Gln). Glutaminyl-tRNA + L-Glutamate + Orthophosphate + ADP <=> L-Glutamyl-tRNA(Gln) + L-Glutamine + ATP + H2O (R03905, EC 6.3.5.7). Catalysed by aspartyl-tRNA(Asn)/glutamyl-tRNA(Gln) amidotransferase subunit A: Rcas_1951, Rcas_2243; aspartyl-tRNA(Asn)/glutamyl-tRNA(Gln) amidotransferase subunit B: Rcas_3949; aspartyl-tRNA(Asn)/glutamyl-tRNA(Gln) amidotransferase subunit C: Rcas_3984.
  alpha-D-Galactosyl-(1->4)-beta-D-galactosyl-(1->4)-beta-D-glucosyl-(1<->1)-ceramide <=> Lactosylceramide. alpha-D-Galactosyl-(1->4)-beta-D-galactosyl-(1->4)-beta-D-glucosyl-(1<->1)-ceramide + H2O <=> D-Galactose + Lactosylceramide (R03618, EC 3.2.1.22). Catalysed by alpha-galactosidase: Rcas_1884; alpha-galactosidase: Rcas_3563, Rcas_3567.
  2-Methylbut-2-enoyl-CoA <=> (S)-2-Methylbutanoyl-CoA. (S)-2-Methylbutanoyl-CoA + Acceptor <=> 2-Methylbut-2-enoyl-CoA + Reduced acceptor (R03172, EC 1.3.8.1, 1.3.8.7). Catalysed by butyryl-CoA dehydrogenase: Rcas_0583; acyl-CoA dehydrogenase: Rcas_1888, Rcas_1889.
  Phenylpropanoate <=> cis-3-(Carboxy-ethyl)-3,5-cyclo-hexadiene-1,2-diol. Phenylpropanoate + Oxygen + NADH + H+ <=> cis-3-(Carboxy-ethyl)-3,5-cyclo-hexadiene-1,2-diol + NAD+ (R06782, EC 1.14.12.19). Catalysed by 3-phenylpropionate/trans-cinnamate dioxygenase ferredoxin component: Rcas_0311.
  5-Hydroxyindoleacetaldehyde <=> 5-Hydroxyindoleacetate. 5-Hydroxyindoleacetaldehyde + NAD+ + H2O <=> 5-Hydroxyindoleacetate + H+ + NADH (R04903, EC 1.2.1.3). Catalysed by aldehyde dehydrogenase (NAD+): Rcas_0272.
  5-Hydroxykynurenamine <=> 4,6-Dihydroxyquinoline. 5-Hydroxykynurenamine + H2O + Oxygen <=> 4,6-Dihydroxyquinoline + Ammonia + Hydrogen peroxide + H2O (R04908, EC 1.4.3.4). Catalysed by monoamine oxidase: Rcas_1963.
  L-Selenocysteine <=> L-Selenocystathionine. O-Phosphorylhomoserine + L-Selenocysteine <=> L-Selenocystathionine + Orthophosphate (R04944, EC 2.5.1.48). Catalysed by cystathionine gamma-synthase: Rcas_0823, Rcas_3473.
  L-Selenocystathionine <=> Selenohomocysteine. L-Selenocystathionine + H2O <=> Selenohomocysteine + Ammonia + Pyruvate (R04941, EC 4.4.1.13). Catalysed by cysteine-S-conjugate beta-lyase: Rcas_0299.
  Selenohomocysteine <=> L-Selenomethionine. Selenohomocysteine + 5-Methyltetrahydropteroyltri-L-glutamate <=> L-Selenomethionine + Tetrahydropteroyltri-L-glutamate (R09365, EC 2.1.1.13, 2.1.1.14). Catalysed by 5-methyltetrahydrofolate--homocysteine methyltransferase: Rcas_3878; 5-methyltetrahydropteroyltriglutamate--homocysteine methyltransferase: Rcas_2758.
  L-Selenomethionine <=> Methaneselenol. L-Selenomethionine + H2O <=> Methaneselenol + Ammonia + 2-Oxobutanoate (R04770, EC 4.4.1.11). Catalysed by methionine-gamma-lyase: Rcas_3672.
  L-Selenomethionine <=> Selenomethionyl-tRNA(Met). ATP + L-Selenomethionine + tRNA(Met) <=> AMP + Diphosphate + Selenomethionyl-tRNA(Met) (R04773, EC 6.1.1.10). Catalysed by methionyl-tRNA synthetase: Rcas_3011.
  L-Selenocysteine <=> L-Selenocystathionine. O-Succinyl-L-homoserine + L-Selenocysteine <=> L-Selenocystathionine + Succinate (R04946, EC 2.5.1.48). Catalysed by cystathionine gamma-synthase: Rcas_0823, Rcas_3473.
  trans-3-Chloroacrylic acid <=> trans-3-Chloroallyl aldehyde. trans-3-Chloroallyl aldehyde + H2O <=> trans-3-Chloroacrylic acid + 2 H+ (R05237, EC 1.2.1.3). Catalysed by aldehyde dehydrogenase (NAD+): Rcas_0272.
  trans-3-Chloroallyl aldehyde <=> trans-3-Chloro-2-propene-1-ol. trans-3-Chloro-2-propene-1-ol + NAD+ <=> trans-3-Chloroallyl aldehyde + NADH + H+ (R05233, EC 1.1.1.1). Catalysed by alcohol dehydrogenase, propanol-preferring: Rcas_4434.
  cis-3-Chloroacrylic acid <=> cis-3-Chloroallyl aldehyde. cis-3-Chloroallyl aldehyde + H2O <=> cis-3-Chloroacrylic acid + 2 H+ (R05238, EC 1.2.1.3). Catalysed by aldehyde dehydrogenase (NAD+): Rcas_0272.
  cis-3-Chloroallyl aldehyde <=> cis-3-Chloro-2-propene-1-ol. cis-3-Chloro-2-propene-1-ol + NAD+ <=> cis-3-Chloroallyl aldehyde + NADH + H+ (R05234, EC 1.1.1.1). Catalysed by alcohol dehydrogenase, propanol-preferring: Rcas_4434.
  Chloroacetic acid <=> Chloroacetaldehyde. Chloroacetaldehyde + NAD+ + H2O <=> Chloroacetic acid + NADH + H+ (R05286, EC 1.2.1.3). Catalysed by aldehyde dehydrogenase (NAD+): Rcas_0272.
  Chloroacetic acid <=> Glycolate. Chloroacetic acid + H2O <=> Glycolate + Hydrochloric acid (R05287, EC 3.8.1.2, 3.8.1.3). Catalysed by 2-haloacid dehalogenase: Rcas_0286, Rcas_0599; haloacetate dehalogenase: Rcas_1001.
  cis-2-Chloro-4-carboxymethylenebut-2-en-1,4-olide <=> 2-Chloromaleylacetate. cis-2-Chloro-4-carboxymethylenebut-2-en-1,4-olide + H2O <=> 2-Chloromaleylacetate (R05511, EC 3.1.1.45). Catalysed by carboxymethylenebutenolidase: Rcas_2198.
  4-Chlorocatechol <=> 5-Chloro-2-hydroxymuconic semialdehyde. 4-Chlorocatechol + Oxygen <=> 5-Chloro-2-hydroxymuconic semialdehyde (R05406, EC 1.13.11.2). Catalysed by catechol 2,3-dioxygenase: Rcas_2280.
  Cobalt-precorrin 3 <=> Cobalt-precorrin 4. Cobalt-precorrin 3 + S-Adenosyl-L-methionine <=> Cobalt-precorrin 4 + S-Adenosyl-L-homocysteine (R05809, EC 2.1.1.131). Catalysed by cobalt-precorrin 5A hydrolase / cobalt-factor III methyltransferase / precorrin-3B C17-methyltransferase: Rcas_0637.
  L-Allothreonine <=> Glycine. L-Allothreonine <=> Glycine + Acetaldehyde (R06171, EC 4.1.2.48). Catalysed by threonine aldolase: Rcas_0734.
  (R)-Lipoate <=> Lipoyl-AMP. ATP + (R)-Lipoate <=> Diphosphate + Lipoyl-AMP (R07770, EC 6.3.1.20). Catalysed by lipoate---protein ligase: Rcas_1514.
  4-Fluoromuconolactone <=> 2-Maleylacetate. 4-Fluoromuconolactone + H2O <=> 2-Maleylacetate + Hydrofluoric acid (R08121, EC 3.1.1.45). Catalysed by carboxymethylenebutenolidase: Rcas_2198.
  Chlorophyll b <=> Chlorophyllide b. Chlorophyllide b + Phytyl diphosphate <=> Chlorophyll b + Diphosphate (R09067, EC 2.5.1.62). Catalysed by chlorophyll/bacteriochlorophyll a synthase: Rcas_3752.
  Linamarin <=> Acetone cyanohydrin. Linamarin + H2O <=> Acetone cyanohydrin + beta-D-Glucose (R10040, EC 3.2.1.21). Catalysed by beta-glucosidase: Rcas_0919; beta-glucosidase: Rcas_0521, Rcas_1932.
  (S)-2-Aminobutanoate <=> 2-Oxobutanoate. (S)-2-Aminobutanoate + 2-Oxoglutarate <=> 2-Oxobutanoate + L-Glutamate (R10991, EC 2.6.1.42). Catalysed by branched-chain amino acid aminotransferase: Rcas_1550, Rcas_2479.
  (R)-Lipoate <=> Enzyme N6-(lipoyl)lysine. ATP + (R)-Lipoate + [Lipoyl-carrier protein]-L-lysine <=> Protein N6-(lipoyl)lysine + AMP + Diphosphate (R11143, EC 6.3.1.20). Catalysed by lipoate---protein ligase: Rcas_1514.
  (R)-Lipoate <=> Lipoylprotein. ATP + (R)-Lipoate + Glycine cleavage system H <=> Lipoylprotein + AMP + Diphosphate (R12433, EC 6.3.1.20). Catalysed by lipoate---protein ligase: Rcas_1514.
  Dihydrolipoate <=> Dihydrolipoyl-AMP. ATP + Dihydrolipoate <=> Dihydrolipoyl-AMP + Diphosphate (R12434). Catalysed by lipoate---protein ligase: Rcas_1514.
  Daidzin <=> Daidzein. Daidzin + H2O <=> Daidzein + beta-D-Glucose (R13051, EC 3.2.1.21). Catalysed by beta-glucosidase: Rcas_0919; beta-glucosidase: Rcas_0521, Rcas_1932.
  Acyl-[acyl-carrier protein] + Malonyl-[acyl-carrier protein] <=> 3-Oxoacyl-[acyl-carrier protein] + CO2 + Acyl-carrier protein (R02768, EC 2.3.1.179). Catalysed by 3-oxoacyl-[acyl-carrier-protein] synthase II: Rcas_0379, Rcas_1492, Rcas_4277, Rcas_4432.
  Magnesium protoporphyrin monomethyl ester + S-Adenosyl-L-methionine + H2O <=> 13(1)-Hydroxy-magnesium-protoporphyrin IX 13-monomethyl ester + 5'-Deoxyadenosine + L-Methionine (R06268, EC 1.21.98.3). Catalysed by anaerobic magnesium-protoporphyrin IX monomethyl ester cyclase: Rcas_1584.
  13(1)-Hydroxy-magnesium-protoporphyrin IX 13-monomethyl ester + S-Adenosyl-L-methionine <=> 13(1)-Oxo-magnesium-protoporphyrin IX 13-monomethyl ester + 5'-Deoxyadenosine + L-Methionine (R06269, EC 1.21.98.3). Catalysed by anaerobic magnesium-protoporphyrin IX monomethyl ester cyclase: Rcas_1584.
  13(1)-Oxo-magnesium-protoporphyrin IX 13-monomethyl ester + S-Adenosyl-L-methionine <=> Divinylprotochlorophyllide + 5'-Deoxyadenosine + L-Methionine (R06270, EC 1.21.98.3). Catalysed by anaerobic magnesium-protoporphyrin IX monomethyl ester cyclase: Rcas_1584.

[Other genes on the map]
  Rcas_1271: ATP synthase F0, A subunit [K02108]
  Rcas_1269: ATP synthase F0, B subunit [K02109]
  Rcas_1270: ATP synthase F0, C subunit [K02110]
  Rcas_1267: ATP synthase F1, alpha subunit [K02111; EC 7.1.2.2, 7.2.2.1]
  Rcas_1265: ATP synthase F1, beta subunit [K02112; EC 7.1.2.2, 7.2.2.1]
  Rcas_1268: H+transporting two-sector ATPase delta (OSCP) subunit [K02113]
  Rcas_1264: ATP synthase F1, epsilon subunit [K02114]
  Rcas_1266: ATP synthase F1, gamma subunit [K02115]
  Rcas_1575: cytochrome c oxidase subunit I [K02274; EC 7.1.1.9]
  Rcas_3557: Cytochrome c oxidase subunit I type [K02274; EC 7.1.1.9]
  Rcas_1574: cytochrome c oxidase subunit II [K02275; EC 7.1.1.9]
  Rcas_3558: Cytochrome c oxidase subunit II [K02275; EC 7.1.1.9]
  Rcas_3556: cytochrome c oxidase subunit III [K02276; EC 7.1.1.9]
  Rcas_3555: caa(3)-type oxidase, subunit IV [K02277; EC 7.1.1.9]
  Rcas_2834: RbsD or FucU transport [K02431; EC 5.1.3.29]
  Rcas_1101: Peptidoglycan glycosyltransferase [K03587; EC 3.4.16.4]
  Rcas_2276: FAD-dependent pyridine nucleotide-disulphide oxidoreductase [K03885; EC 1.6.5.9]
  Rcas_0579: Peptidoglycan glycosyltransferase [K05364]
  Rcas_3956: Peptidoglycan glycosyltransferase [K05364]
  Rcas_1673: Peptidoglycan glycosyltransferase [K05515; EC 3.4.16.4]
  Rcas_2363: cytochrome c class I [K08738]
  Rcas_2631: cytochrome c class I [K08738]
  Rcas_2535: Zeta-phytoene desaturase [K10210; EC 1.14.99.44]
  Rcas_2749: membrane protein-like protein [K14340; EC 2.4.1.-]
  Rcas_2591: Alcohol dehydrogenase GroES domain protein [K22969; EC 1.1.1.47]

Name of this pathway: Metabolic pathways - Roseiflexus castenholzii
KEGG pathway rca01100

[Modules complete in this genome]
  Valine/isoleucine biosynthesis, pyruvate => valine / 2-oxobutanoate => isoleucine (M00019)
  Serine biosynthesis, glycerate-3P => serine (M00020)
  Cysteine biosynthesis, serine => cysteine (M00021)
  Tryptophan biosynthesis, chorismate => tryptophan (M00023)
  C10-C20 isoprenoid biosynthesis, bacteria (M00364)
  C10-C20 isoprenoid biosynthesis, archaea (M00365)
  Histidine biosynthesis, PRPP => histidine (M00026)
  Ornithine biosynthesis, glutamate => ornithine (M00028)
  Lysine biosynthesis, mediated by LysW, 2-aminoadipate => lysine (M00031)
  De novo purine biosynthesis, PRPP + glutamine => IMP (M00048)
  Adenine ribonucleotide biosynthesis, IMP => ADP,ATP (M00049)
  Guanine ribonucleotide biosynthesis, IMP => GDP,GTP (M00050)
  Pyrimidine ribonucleotide biosynthesis, UMP => UDP/UTP,CDP/CTP (M00052)
  beta-Oxidation, acyl-CoA synthesis (M00086)
  C1-unit interconversion, prokaryotes (M00140)
  NADH:quinone oxidoreductase, prokaryotes (M00144)
  Citrate cycle, first carbon oxidation, oxaloacetate => 2-oxoglutarate (M00010)
  Citrate cycle, second carbon oxidation, 2-oxoglutarate => oxaloacetate (M00011)
  Glyoxylate cycle (M00012)
  Glycolysis, core module involving three-carbon compounds (M00002)
  Gluconeogenesis, oxaloacetate => fructose-6P (M00003)
  PRPP biosynthesis, ribose-5P => PRPP (M00005)
  NAD biosynthesis, aspartate => quinolinate => NAD (M00115)
  Menaquinone biosynthesis, chorismate (+ polyprenyl-PP) => menaquinol (M00116)
  Pentose phosphate pathway, non-oxidative phase, fructose-6P => ribose-5P (M00007)
  Citrate cycle (TCA cycle, Krebs cycle) (M00009)
  Proline biosynthesis, glutamate => proline (M00015)
  Methionine biosynthesis, aspartate => homoserine => methionine (M00017)
  Threonine biosynthesis, aspartate => homoserine => threonine (M00018)
  Coenzyme A biosynthesis, pantothenate => CoA (M00120)
  Cobalamin biosynthesis, cobyrinate a,c-diamide => cobalamin (M00122)
  3-Hydroxypropionate bi-cycle (M00376)
  Lycopene biosynthesis, geranylgeranyl-PP => lycopene (M00097)
  Cytochrome c oxidase, prokaryotes (M00155)
  Glycine cleavage system (M00621)
  Galactose degradation, Leloir pathway, galactose => alpha-D-glucose-1P (M00632)
  UDP-Gal biosynthesis, Gal => UDP-Gal (M00554)
  Isoleucine biosynthesis, threonine => 2-oxobutanoate => isoleucine (M00570)
  F-type ATPase, prokaryotes and chloroplasts (M00157)
  Leucine biosynthesis, 2-oxoisovalerate => 2-oxoisocaproate (M00432)
  Fatty acid biosynthesis, initiation (M00082)
  Fatty acid biosynthesis, elongation (M00083)
  CAM (Crassulacean acid metabolism), dark (M00168)
  Pyruvate oxidation, pyruvate => acetyl-CoA (M00307)
  Nitrogen fixation, nitrogen => ammonia (M00175)
  Arginine biosynthesis, ornithine => arginine (M00844)
  dTDP-L-Rha biosynthesis, Glc-1P => dTDP-L-Rha (M00793)
  Glycogen biosynthesis, glucose-1P => glycogen/starch (M00854)
  Molybdenum cofactor biosynthesis, GTP => molybdenum cofactor (M00880)
  Pyridoxal phosphate biosynthesis, R5P + glyceraldehyde-3P + glutamine => pyridoxal-P (M00916)
  Thiamine salvage pathway, HMP/HET => TMP (M00899)
  UDP-GlcA/GalA biosynthesis, UDP-Glc => UDP-GlcA => UDP-GalA (M00999)
  GDP-Man biosynthesis, Fru-6P => GDP-Man (M01000)
  GDP-D-Rha biosynthesis, GDP-Man => GDP-D-Rha (M01018)

[Related pathways]
  Glycolysis / Gluconeogenesis; Citrate cycle (TCA cycle); Pentose phosphate pathway; Pentose and glucuronate interconversions; Fructose and mannose metabolism; Galactose metabolism; Ascorbate and aldarate metabolism; Fatty acid biosynthesis; Fatty acid degradation; Mycolic acid biosynthesis; Ubiquinone and other terpenoid-quinone biosynthesis; Oxidative phosphorylation; Arginine biosynthesis; Purine metabolism; Pyrimidine metabolism; Alanine, aspartate and glutamate metabolism; Glycine, serine and threonine metabolism; Monobactam biosynthesis; Cysteine and methionine metabolism; Valine, leucine and isoleucine degradation; Valine, leucine and isoleucine biosynthesis; Lysine biosynthesis; Lysine degradation; Penicillin and cephalosporin biosynthesis; Arginine and proline metabolism; Carbapenem biosynthesis; Histidine metabolism; Tyrosine metabolism; Phenylalanine metabolism; Chlorocyclohexane and chlorobenzene degradation; Benzoate degradation; Fluorobenzoate degradation; Tryptophan metabolism; Phenylalanine, tyrosine and tryptophan biosynthesis; Novobiocin biosynthesis; beta-Alanine metabolism; Taurine and hypotaurine metabolism; Selenocompound metabolism; Cyanoamino acid metabolism; D-Amino acid metabolism; Glutathione metabolism; Starch and sucrose metabolism; Other glycan degradation; Amino sugar and nucleotide sugar metabolism; Streptomycin biosynthesis; Polyketide sugar unit biosynthesis; Acarbose and validamycin biosynthesis; Biosynthesis of various nucleotide sugars; O-Antigen repeat unit biosynthesis; Exopolysaccharide biosynthesis; Peptidoglycan biosynthesis; Teichoic acid biosynthesis; Glycerolipid metabolism; Inositol phosphate metabolism; Glycerophospholipid metabolism; Sulfoquinovose metabolism; Arabinogalactan biosynthesis - Mycobacterium; alpha-Linolenic acid metabolism; Sphingolipid metabolism; Pyruvate metabolism; Dioxin degradation; Xylene degradation; Toluene degradation; Chloroalkane and chloroalkene degradation; Naphthalene degradation; Aminobenzoate degradation; Glyoxylate and dicarboxylate metabolism; Propanoate metabolism; Styrene degradation; Butanoate metabolism; C5-Branched dibasic acid metabolism; One carbon pool by folate; Methane metabolism; Carbon fixation by Calvin cycle; Other carbon fixation pathways; Thiamine metabolism; Riboflavin metabolism; Vitamin B6 metabolism; Nicotinate and nicotinamide metabolism; Pantothenate and CoA biosynthesis; Biotin metabolism; Lipoic acid metabolism; Folate biosynthesis; Porphyrin metabolism; Terpenoid backbone biosynthesis; Carotenoid biosynthesis; Pinene, camphor and geraniol degradation; Nitrogen metabolism; Sulfur metabolism; Degradation of flavonoids; Steroid degradation; Biosynthesis of various plant secondary metabolites
